Fluorobenzoate degradation in Escherichia coli KTE187
Subsystem of AGORA2 Escherichia coli KTE187, a genome-scale metabolic model of Escherichia coli KTE187, version 2.01. It holds 3 reactions and 1 gene.

1. 3-fluorocyclohexadiene-cis,cis-1,2-diol-1-carboxylate:NAD+oxidoreductase (decarboxylating)
   3-Fluorocyclohexadiene-cis,cis-1,2-diol-1-carboxylate + Nicotinamide adenine dinucleotide → 3-Fluorocatechol + Carbon dioxide + Nicotinamide adenine dinucleotide - reduced  (cytosol)
   Genes: WP_000347672.1

2. 4-fluorocyclohexadiene-cis,cis-1,2-diol-1-carboxylate:NAD+oxidoreductase (decarboxylating)
   4-Fluorocyclohexadiene-cis,cis-1,2-diol-1-carboxylate + Nicotinamide adenine dinucleotide ⇌ 4-Fluorocatechol + Carbon dioxide + Nicotinamide adenine dinucleotide - reduced  (cytosol)
   Genes: WP_000347672.1

3. 5-Fluorocyclohexadiene-cis,cis-1,2-diol-1-carboxylate:NAD+oxidoreductase (decarboxylating)
   5-Fluorocyclohexadiene-cis,cis-1,2-diol-1-carboxylate + Nicotinamide adenine dinucleotide ⇌ 4-Fluorocatechol + Carbon dioxide + Nicotinamide adenine dinucleotide - reduced  (cytosol)
   Genes: WP_000347672.1